AGORA2 Helicobacter pylori NQ4161: Flavonoid, isoflavonoid, and polyphenol metabolism
Organism: Helicobacter pylori NQ4161
13 reactions and 8 genes.
Reactions are grouped by the subsystem they have in other AGORA2 strains.

reaction | equation | compartment | EC | gene rule | PMID
GCNCNR: Gamma-Coniceine reductase | gamma-Coniceine + NADPH ⇌ Coniine + NADP+ | cytoplasm | - | WP_001169387.1 | -
HCCOAHCLT: hydroxycinnamoyl-CoA:anthocyanidin 3,5-diglucoside 5-O-glucoside-6-O-hydroxycinnamoyltransferase | Caffeoyl-CoA + Pelargonidin 3,5-di-beta-D-glucoside ⇌ CoA + H+ + Pelargonidin 3-glucoside 5-caffeoylglucoside | cytoplasm | - | AYS35_RS02015 | -
HCCOAHCMLT: hydroxycinnamoyl-CoA:anthocyanidin 3,5-diglucoside 5-O-glucoside-6-O-hydroxycinnamoyltransferase | Caffeoyl-CoA + Delphinidin 3,5-diglucoside ⇌ CoA + Delphinidin 3-glucoside 5-caffoyl-glucoside + H+ | cytoplasm | - | AYS35_RS02015 | -
HCCOAHCT: hydroxycinnamoyl-CoA:anthocyanidin 3,5-diglucoside 5-O-glucoside-6-O-hydroxycinnamoyltransferase | 4-coumaroyl-CoA(4-) + Pelargonidin 3,5-di-beta-D-glucoside ⇌ Pelargonidin 3-O-beta-D-glucoside 5-O-(6-coumaroyl-beta-D-glucoside) + CoA | cytoplasm | - | AYS35_RS02015 | -
HCLCOAHCT: hydroxycinnamoyl-CoA:anthocyanidin 3,5-diglucoside 5-O-glucoside-6-O-hydroxycinnamoyltransferase | 4-coumaroyl-CoA(4-) + Delphinidin 3,5-diglucoside ⇌ Delphinidin 3-O-beta-D-glucoside 5-O-(6-coumaroyl-beta-D-glucoside) + CoA | cytoplasm | - | AYS35_RS02015 | -
HCMLCOAHCLT: hydroxycinnamoyl-CoA:anthocyanidin 3,5-diglucoside 5-O-glucoside-6-O-hydroxycinnamoyltransferase | Caffeoyl-CoA + Cyanin ⇌ Cyanidin 3-glucoside 5-caffeoylglucoside + CoA + H+ | cytoplasm | - | AYS35_RS02015 | -
HCMLCOAHCT: hydroxycinnamoyl-CoA:anthocyanidin 3,5-diglucoside 5-O-glucoside-6-O-hydroxycinnamoyltransferase | 4-coumaroyl-CoA(4-) + Cyanin ⇌ Cyanidin 3-O-beta-D-glucoside 5-O-(6-coumaroyl-beta-D-glucoside) + CoA | cytoplasm | - | AYS35_RS02015 | -
MCOAMT: Malonyl-CoA:anthranilate N-malonyltransferase | anthranilate + Malonyl-CoA ⇌ CoA + N-Malonylanthranilate | cytoplasm | - | AYS35_RS04965 | -
MDHHTMT: S-adenosyl-L-methionine:16-methoxy-2,3-dihydro-3-hydroxytabersonine N-methyltransferase | 16-Methoxy-2,3-dihydro-3-hydroxytabersonine + S-Adenosyl-L-methionine ⇌ S-Adenosyl-L-homocysteine + Deacetoxyvindoline + H+ | cytoplasm | - | WP_000062741.1 or AYS35_RS04025 | -
SMTHFMT: S-Adenosyl-L-methionine:5,7,4-trihydroxyflavone 4-O-methyltransferase | S-Adenosyl-L-methionine + Apigenin ⇌ Acacetin + S-Adenosyl-L-homocysteine + H+ | cytoplasm | - | AYS35_RS00065 | -
MNDLTOR: (R)-mandelate:NAD+ 2-oxidoreductase | NAD+ + (R)-Mandelate ⇌ Benzoylformate + H+ + NADH | cytoplasm | - | AYS35_RS06335 or WP_000860862.1 | -
RCTRNLOR: (R)-(+)-Citronellal:NAD+ Oxidoreductase | H2O + NAD+ + (R)-(+)-Citronellal ⇌ Citronellate + 2 H+ + NADH | cytoplasm | - | WP_000860862.1 or AYS35_RS06335 | -
SCTRNLOR: (S)-(-)-Citronellal:NAD+ Oxidoreductase | H2O + NAD+ + (S)-3,7-Dimethyloct-6-enal ⇌ Citronellate + 2 H+ + NADH | cytoplasm | - | AYS35_RS06335 or WP_000860862.1 | -